Phenylalanine metabolism in an organism or community that the file does not name
Subsystem of GCF_001425355 (apachecolab/GEM-Generation-Pipeline), a genome-scale metabolic model of an organism or community that the file does not name. It holds 3 reactions and 5 genes.
The model file names no subsystems; reactions are grouped by the subsystem or pathway that their identifiers have in BiGG, VMH, KEGG or MetaCyc, so a group may be only a fragment of its pathway.

reaction | equation | compartment | EC | gene rule | PMID
Phenethylamine oxidase | H2O + O2 + Phenethylamine → Hydrogen peroxide + Ammonium + Phenylacetaldehyde | cytosol | 1.4.3.21, 1.4.3.22, 1.4.3.4, 1.4.3.6 | - | -
Phenylacetyl-CoA oxygenase/reductase | Hydrogen + O2 + Phenylacetyl-CoA → 1,2-Dihydroxy-1,2-dihydrophenylacetyl-CoA | cytosol | - | WP_034679196.1 and WP_055988512.1 and WP_055988513.1 and WP_055988518.1 | -
Phenylpyruvate:oxygen oxidoreductase (hydroxylating,decarboxylating) | O2 + Phenylpyruvate → 2-Hydroxyphenylacetate + CO2 | cytosol | 1.13.11.27 | WP_055982759.1 | -

Genes: WP_034679196.1, WP_055988512.1, WP_055988513.1, WP_055988518.1, WP_055982759.1